Path2Models BMID000000140229: Valine, leucine and isoleucine degradation
Organism: Corynebacterium diphtheriae (strain VA01)
18 reactions and 14 genes.
The model assigns no subsystems; reactions are grouped by the KEGG pathway of their KEGG reaction, so a group may be only a fragment of its pathway. Arrows are two-way because the pipeline did not curate directions.

1. 3-Hydroxyisopentyl-CoA hydro-lyase (MNXR5605_i), EC 4.2.1.17
   H2O + 3-methylbut-2-enoyl-CoA <-> 3-hydroxyisovaleryl-CoA  (intracellular)
   Genes: CDVA01_0675
   KEGG R04137

2. (2S,3S)-3-Hydroxy-2-methylbutanoyl-CoA hydro-liase (MNXR1873_i), EC 4.2.1.17
   H2O + 2-methylbut-2-enoyl-CoA <-> (2S,3S)-3-hydroxy-2-methylbutanoyl-CoA(4-)  (intracellular)
   Genes: CDVA01_0675
   KEGG R04204

3. (R)-Methylmalonyl-CoA CoA-carbonylmutase (MNXR3604_i), EC 5.4.99.2
   succinyl-CoA(5-) <-> (R)-methylmalonyl-CoA(5-)  (intracellular)
   Genes: CDVA01_1143 or CDVA01_1144
   KEGG R00833

4. Methylmalonyl-CoA epimerase (MNXR3601_i), EC 5.1.99.1
   (R)-methylmalonyl-CoA(5-) <-> (S)-methylmalonyl-CoA(5-)  (intracellular)
   Genes: CDVA01_0927
   KEGG R02765

5. Propanoyl-CoA:carbon-dioxide ligase (ADP-forming) (MNXR4384_i), EC 6.4.1.3
   H(+) + (S)-methylmalonyl-CoA(5-) + ADP + phosphate <-> ATP + bicarbonate + propionyl-CoA(4-)  (intracellular)
   Genes: CDVA01_0545 or CDVA01_0547
   KEGG R01859

6. (S)-3-Hydroxyisobutyryl-CoA hydro-lyase (MNXR32870_i), EC 4.2.1.17
   H2O + methacrylyl-CoA <-> (S)-3-hydroxyisobutyryl-CoA  (intracellular)
   Genes: CDVA01_0675
   KEGG R04224

7. L-Isoleucine:oxygen oxidoreductase (deaminating) (MNXR5949_i), EC 1.4.3.2
   H2O + L-isoleucine zwitterion + dioxygen <-> NH4(+) + hydrogen peroxide + (S)-3-methyl-2-oxovalerate  (intracellular)
   Genes: CDVA01_1509
   KEGG R02197

8. L-Isoleucine:2-oxoglutarate aminotransferase (MNXR31743_i), EC 2.6.1.42, 2.6.1.67
   2-oxoglutarate + L-isoleucine zwitterion <-> (S)-3-methyl-2-oxovalerate + L-glutamate  (intracellular)
   Genes: CDVA01_1509 or MetaCyc_GHYD_1547_MONOMER
   KEGG R02199

9. R07603 (MNXR60447_i), EC 1.2.4.4
   2 H(+) + (S)-3-methyl-2-oxovalerate + Thiamine diphosphate <-> CO(2) + 2-Methyl-1-hydroxybutyl-TPP  (intracellular)
   Genes: CDVA01_0260 or CDVA01_0533
   KEGG R07603

10. R07604 (MNXR60448_i), EC 1.2.4.4
   H(+) + [Dihydrolipoyllysine-residue (2-methylpropanoyl)transferase] S-(2-methylbutanoyl)dihydrolipoyllysine + Thiamine diphosphate <-> 2-Methyl-1-hydroxybutyl-TPP + Enzyme N6-(lipoyl)lysine  (intracellular)
   Genes: CDVA01_0260 or CDVA01_0533
   KEGG R07604

11. enzyme N6-(dihydrolipoyl)lysine:NAD+ oxidoreductase (MNXR60456_i), EC 1.8.1.4
   H(+) + NADH(2-) + Enzyme N6-(lipoyl)lysine <-> dihydrolipoylprotein + NAD(+)  (intracellular)
   Genes: CDVA01_0260 or CDVA01_0533 or CDVA01_1512 or CDVA01_1547
   KEGG R07618

12. (S)-2-methylbutanoyl-CoA:enzyme N6-(dihydrolipoyl)lysine S-(2-methylbutanoyl)transferase (MNXR59455_i), EC 2.3.1.168
   dihydrolipoylprotein + 2-methylbutanoyl-CoA <-> CoA + [Dihydrolipoyllysine-residue (2-methylpropanoyl)transferase] S-(2-methylbutanoyl)dihydrolipoyllysine  (intracellular)
   Genes: CDVA01_0260 or CDVA01_0533
   KEGG R03174

13. L-leucine:NAD+ oxidoreductase (deaminating) (MNXR5732_i), EC 1.4.1.9
   H(+) + NADH(2-) + NH4(+) + 4-methyl-2-oxopentanoate <-> L-leucine zwitterion + H2O + NAD(+)  (intracellular)
   Genes: CDVA01_1509
   KEGG R01088

14. L-Leucine:2-oxoglutarate aminotransferase (MNXR31792_i), EC 2.6.1.42, 2.6.1.6, 2.6.1.67
   4-methyl-2-oxopentanoate + L-glutamate <-> L-leucine zwitterion + 2-oxoglutarate  (intracellular)
   Genes: CDVA01_1509 or MetaCyc_GHYD_1547_MONOMER
   KEGG R01090

15. L-Valine:2-oxoglutarate aminotransferase (MNXR32586_i), EC 2.6.1.42, 2.6.1.6
   3-methyl-2-oxobutanoate + L-glutamate <-> L-valine zwitterion + 2-oxoglutarate  (intracellular)
   Genes: CDVA01_1509 or CDVA01_1955 or MetaCyc_GHYD_1547_MONOMER
   KEGG R01214

16. L-3-amino-isobutanoate:2-oxoglutarate aminotransferase (MNXR30457_i), EC 2.6.1.22
   2-oxoglutarate + (S)-3-aminoisobutyric acid zwitterion <-> L-glutamate + (S)-methylmalonate semialdehyde  (intracellular)
   Genes: MetaCyc_GHYD_1072_MONOMER
   KEGG R04188

17. 3-Hydroxy-2-methylpropanoate:NAD+ oxidoreductase (MNXR2960_i), EC 1.1.1.31, 1.1.1.35
   3-hydroxy-2-isobutyrate + NAD(+) <-> H(+) + NADH(2-) + (S)-methylmalonate semialdehyde  (intracellular)
   KEGG R05066

18. L-Valine:NAD+ oxidoreductase(deaminating) (MNXR14818_i), EC 1.4.1.23, 1.4.1.9
   H(+) + NADH(2-) + NH4(+) + 3-methyl-2-oxobutanoate <-> L-valine zwitterion + H2O + NAD(+)  (intracellular)
   Genes: CDVA01_1509 or CDVA01_1955
   KEGG R01434

Genes: CDVA01_0260, CDVA01_0533, CDVA01_1512, CDVA01_1547, CDVA01_0675, CDVA01_1509, CDVA01_1955, MetaCyc_GHYD_1547_MONOMER, CDVA01_1143, CDVA01_1144, CDVA01_0927, CDVA01_0545, CDVA01_0547, MetaCyc_GHYD_1072_MONOMER